# De Novo Triacylglycerol Biosynthesis TG(i-19:0/i-24:0/a-15:0) (SMP0103687, PW104727)

Organism: Mus musculus
Category: Metabolic

## Description
A triglyceride (TG, triacylglycerol, TAG, or triacylglyceride) is an ester derived from glycerol and three fatty acids. Triglycerides are the main constituents of body fat in humans and other animals, as well as vegetable fat. They are also present in the blood to enable the bidirectional transference of adipose fat and blood glucose from the liver, and are a major component of human skin oils (Wikipedia). De novo biosynthesis of triglycerides is also known as the phosphatidic acid pathway, and it is mainly associated with the liver and adipose tissue. All membrane-localized enzymes are coloured dark green in the image. First, dihydroxyacetone phosphate (or glycerone phosphate) from glycolysis is used by the cytosolic enzyme glycerol-3-phosphate dehydrogenase [NAD(+)] to synthesize sn-glycerol 3-phosphate. Second, the mitochondrial outer membrane enzyme glycerol-3-phosphate acyltransferase esterifies an acyl-group to the sn-1 position of sn-glycerol 3-phosphate to form 1-acyl-sn-glycerol 3-phosphate (lysophosphatidic acid or LPA). The next three steps are localized to the endoplasmic reticulum membrane. The enzyme 1-acyl-sn-glycerol-3-phosphate acyltransferase converts LPA into phosphatidic acid (1,2-diacyl-sn-glycerol 3-phosphate) by esterifying an acyl-group to the sn-2 position of the glycerol backbone. Next, magnesium-dependent phosphatidate phosphatase catalyzes the conversion of phosphatidic acid into diacylglycerol. Last, the enzyme diacylglycerol O-acyltransferase synthesizes triacylglycerol from diacylglycerol and a fatty acyl-CoA.

## Proteins
Diacylglycerol O-acyltransferase 1 (Dgat1, Q9Z2A7); Glycerol-3-phosphate acyltransferase 1, mitochondrial (Gpam, Q61586); Phosphatidate phosphatase LPIN1 (Lpin1, Q91ZP3); 1-acyl-sn-glycerol-3-phosphate acyltransferase beta (Agpat2, Q8K3K7); Glycerol-3-phosphate dehydrogenase [NAD(+)], cytoplasmic (Gpd1, P13707)

## Metabolites
Anteisopentadecanoyl-CoA; Coenzyme A; DG(i-19:0/i-24:0/0:0); Dihydroxyacetone phosphate; Glycerol 3-phosphate; Hydrogen Ion; Isononadecanoyl-CoA; Isotetracosanoyl-CoA; LPA(i-19:0/0:0); NAD; NADH; PA(i-19:0/i-24:0); Phosphate; TG(i-19:0/i-24:0/a-15:0); Water

## Steps
1. NADH + Dihydroxyacetone phosphate + Hydrogen Ion => NAD + Glycerol 3-phosphate; catalysed by Glycerol-3-phosphate dehydrogenase [NAD(+)], cytoplasmic (Gpd1)
2. Isononadecanoyl-CoA + Glycerol 3-phosphate => Coenzyme A + LPA(i-19:0/0:0); catalysed by Glycerol-3-phosphate acyltransferase 1, mitochondrial (Gpam)
3. Transport: LPA(i-19:0/0:0) [Mitochondrial Outer Membrane] => LPA(i-19:0/0:0) [Endoplasmic Reticulum Membrane]
4. Isotetracosanoyl-CoA + LPA(i-19:0/0:0) => Coenzyme A + PA(i-19:0/i-24:0); catalysed by 1-acyl-sn-glycerol-3-phosphate acyltransferase beta (Agpat2)
5. Water + PA(i-19:0/i-24:0) => DG(i-19:0/i-24:0/0:0) + Phosphate; catalysed by Phosphatidate phosphatase LPIN1 (Lpin1)
6. DG(i-19:0/i-24:0/0:0) + Anteisopentadecanoyl-CoA => Coenzyme A + TG(i-19:0/i-24:0/a-15:0); catalysed by Diacylglycerol O-acyltransferase 1 (Dgat1)

## Linked pathways
Glycolysis via Dihydroxyacetone phosphate